Citrate cycle (TCA cycle) - Chlamydia trachomatis RC-F(s)/342
KEGG pathway ctfs00020
Organism: Chlamydia trachomatis RC-F(s)/342 (Prokaryotes > Bacteria > Chlamydiota > Chlamydia)
The steps and any description are KEGG's general ones. This genome's genes are matched to them by orthology.
Class: Metabolism > Carbohydrate metabolism

The citrate cycle (TCA cycle, Krebs cycle) is an important aerobic pathway for the final steps of the oxidation of carbohydrates and fatty acids. The cycle starts with acetyl-CoA, the activated form of acetate, derived from glycolysis and pyruvate oxidation for carbohydrates and from beta oxidation of fatty acids. The two-carbon acetyl group in acetyl-CoA is transferred to the four-carbon compound of oxaloacetate to form the six-carbon compound of citrate. In a series of reactions two carbons in citrate are oxidized to CO2 and the reaction pathway supplies NADH for use in the oxidative phosphorylation and other metabolic processes. The pathway also supplies important precursor metabolites including 2-oxoglutarate. At the end of the cycle the remaining four-carbon part is transformed back to oxaloacetate. According to the genome sequence data, many organisms seem to lack genes for the full cycle, but contain genes for specific segments.

Pyruvate oxidation, pyruvate => acetyl-CoA (module M00307, complete in this genome):
1. Pyruvate + Thiamin diphosphate => 2-(alpha-Hydroxyethyl)thiamine diphosphate. Pyruvate + Thiamin diphosphate <=> 2-(alpha-Hydroxyethyl)thiamine diphosphate + CO2 (R00014, EC 1.2.4.1). Catalysed by pyruvate dehydrogenase E1 component subunit alpha: CTRC342_01300; pyruvate dehydrogenase E1 component subunit beta: CTRC342_01305.
2. 2-(alpha-Hydroxyethyl)thiamine diphosphate + Enzyme N6-(lipoyl)lysine <=> [Dihydrolipoyllysine-residue acetyltransferase] S-acetyldihydrolipoyllysine + Thiamin diphosphate (R03270, EC 1.2.4.1). Catalysed by pyruvate dehydrogenase E1 component subunit alpha: CTRC342_01300; pyruvate dehydrogenase E1 component subunit beta: CTRC342_01305.
3. [Dihydrolipoyllysine-residue acetyltransferase] S-acetyldihydrolipoyllysine <=> Acetyl-CoA + Enzyme N6-(dihydrolipoyl)lysine. Acetyl-CoA + Enzyme N6-(dihydrolipoyl)lysine <=> CoA + [Dihydrolipoyllysine-residue acetyltransferase] S-acetyldihydrolipoyllysine (R02569, EC 2.3.1.12). Catalysed by pyruvate dehydrogenase E2 component (dihydrolipoyllysine-residue acetyltransferase): CTRC342_01310.
* Alternative to steps 1-3: Pyruvate => Acetyl-CoA. Pyruvate + CoA + NAD+ <=> Acetyl-CoA + CO2 + NADH + H+ (R00209, EC 1.2.1.104). Catalysed by pyruvate dehydrogenase E1 component subunit alpha: CTRC342_01300; pyruvate dehydrogenase E1 component subunit beta: CTRC342_01305; dihydrolipoyl dehydrogenase: CTRC342_02975; pyruvate dehydrogenase E2 component (dihydrolipoyllysine-residue acetyltransferase): CTRC342_01310.
4. Enzyme N6-(dihydrolipoyl)lysine <=> Enzyme N6-(lipoyl)lysine. Enzyme N6-(dihydrolipoyl)lysine + NAD+ <=> Enzyme N6-(lipoyl)lysine + NADH + H+ (R07618, EC 1.8.1.4). Catalysed by dihydrolipoyl dehydrogenase: CTRC342_02975.

Citrate cycle, second carbon oxidation, 2-oxoglutarate => oxaloacetate (module M00011, partly present):
1. 2-Oxoglutarate + Enzyme N6-(lipoyl)lysine => [Dihydrolipoyllysine-residue succinyltransferase] S-succinyldihydrolipoyllysine. 2-Oxoglutarate + Thiamin diphosphate <=> 3-Carboxy-1-hydroxypropyl-ThPP + CO2 (R00621, EC 1.2.4.2). Catalysed by 2-oxoglutarate dehydrogenase E1 component: sucA (CTRC342_00285). Then: 3-Carboxy-1-hydroxypropyl-ThPP + Enzyme N6-(lipoyl)lysine <=> [Dihydrolipoyllysine-residue succinyltransferase] S-succinyldihydrolipoyllysine + Thiamin diphosphate (R03316, EC 1.2.4.2). Catalysed by 2-oxoglutarate dehydrogenase E1 component: sucA. Alternatively: 2-Oxoglutarate + Enzyme N6-(lipoyl)lysine <=> [Dihydrolipoyllysine-residue succinyltransferase] S-succinyldihydrolipoyllysine + CO2 (R01700, EC 1.2.4.2). Catalysed by 2-oxoglutarate dehydrogenase E1 component: sucA.
2. [Dihydrolipoyllysine-residue succinyltransferase] S-succinyldihydrolipoyllysine <=> Succinyl-CoA + Enzyme N6-(dihydrolipoyl)lysine. Succinyl-CoA + Enzyme N6-(dihydrolipoyl)lysine <=> CoA + [Dihydrolipoyllysine-residue succinyltransferase] S-succinyldihydrolipoyllysine (R02570, EC 2.3.1.61). Catalysed by 2-oxoglutarate dehydrogenase E2 component (dihydrolipoamide succinyltransferase): CTRC342_00290, CTRC342_02115.
3. Enzyme N6-(dihydrolipoyl)lysine <=> Enzyme N6-(lipoyl)lysine. Reaction R07618 (CTRC342_02975), as in step 4 of module M00307.
4. Succinyl-CoA <=> Succinate. ATP + Succinate + CoA <=> ADP + Orthophosphate + Succinyl-CoA (R00405, EC 6.2.1.5). Catalysed by succinyl-CoA synthetase alpha subunit: CTRC342_04595; succinyl-CoA synthetase beta subunit: sucC (CTRC342_04590).
5. Succinate <=> Fumarate. Quinone + Succinate <=> Hydroquinone + Fumarate (R02164, EC 1.3.5.1). Catalysed by succinate dehydrogenase iron-sulfur subunit: sdhB (CTRC342_03155); succinate dehydrogenase cytochrome b subunit: CTRC342_03170.
6. Fumarate <=> (S)-Malate. (S)-Malate <=> Fumarate + H2O (R01082, EC 4.2.1.2). Catalysed by fumarate hydratase, class II: fumC (CTRC342_04775).
7. (S)-Malate <=> Oxaloacetate. (S)-Malate + NAD+ <=> Oxaloacetate + NADH + H+ (R00342, EC 1.1.1.37). Catalysed by malate dehydrogenase: CTRC342_01995.

Further reactions:
* Oxaloacetate => Phosphoenolpyruvate. GTP + Oxaloacetate <=> GDP + Phosphoenolpyruvate + CO2 (R00431, EC 4.1.1.32). Catalysed by phosphoenolpyruvate carboxykinase (GTP): CTRC342_03820.
* Oxaloacetate => Phosphoenolpyruvate. ITP + Oxaloacetate <=> IDP + Phosphoenolpyruvate + CO2 (R00726, EC 4.1.1.32). Catalysed by phosphoenolpyruvate carboxykinase (GTP): CTRC342_03820.

Modules complete in this genome:
* Pyruvate oxidation, pyruvate => acetyl-CoA (M00307)
